A KEGG organism pathway
Organism: Sphingobium sp. MI1205 (Prokaryotes > Bacteria > Alphaproteobacteria > Sphingobium)
The steps and any description are KEGG's general ones. This genome's genes are matched to them by orthology.

[Reaction sequence 1]
(1) Acetyl-[acyl-carrier protein] + Malonyl-[acyl-carrier protein] => Acetoacetyl-[acp]. Acetyl-[acyl-carrier protein] + Malonyl-[acyl-carrier protein] <=> Acetoacetyl-[acp] + CO2 + Acyl-carrier protein (R04355, EC 2.3.1.179). Catalysed by 3-oxoacyl-[acyl-carrier-protein] synthase II: K663_09990.
(2) Acetoacetyl-[acp] => (3R)-3-Hydroxybutanoyl-[acyl-carrier protein]. (3R)-3-Hydroxybutanoyl-[acyl-carrier protein] + NADP+ <=> Acetoacetyl-[acp] + NADPH + H+ (R04533, EC 1.1.1.100). Catalysed by 3-oxoacyl-[acyl-carrier protein] reductase: K663_10005, K663_16020, K663_17316, K663_18126, K663_20438.
(3) (3R)-3-Hydroxybutanoyl-[acyl-carrier protein] => But-2-enoyl-[acyl-carrier protein]. (3R)-3-Hydroxybutanoyl-[acyl-carrier protein] <=> But-2-enoyl-[acyl-carrier protein] + H2O (R04428, EC 4.2.1.59). Catalysed by 3-hydroxyacyl-[acyl-carrier-protein] dehydratase: K663_05460.
(4) But-2-enoyl-[acyl-carrier protein] => Butyryl-[acp]. Butyryl-[acp] + NAD+ <=> But-2-enoyl-[acyl-carrier protein] + NADH + H+ (R04429, EC 1.3.1.9). Catalysed by enoyl-[acyl-carrier protein] reductase I: K663_01335; enoyl-[acyl-carrier protein] reductase II: K663_04130. Alternatively: Butyryl-[acp] + NADP+ <=> But-2-enoyl-[acyl-carrier protein] + NADPH + H+ (R04430, EC 1.3.1.10). Catalysed by enoyl-[acyl-carrier protein] reductase I: K663_01335.
(5) Butyryl-[acp] + Malonyl-[acyl-carrier protein] => 3-Oxohexanoyl-[acp]. Butyryl-[acp] + Malonyl-[acyl-carrier protein] <=> 3-Oxohexanoyl-[acp] + CO2 + Acyl-carrier protein (R04952, EC 2.3.1.179). Catalysed by 3-oxoacyl-[acyl-carrier-protein] synthase II: K663_09990.
(6) 3-Oxohexanoyl-[acp] => (3R)-3-Hydroxyhexanoyl-[acyl-carrier protein]. (3R)-3-Hydroxyhexanoyl-[acyl-carrier protein] + NADP+ <=> 3-Oxohexanoyl-[acp] + NADPH + H+ (R04953, EC 1.1.1.100). Catalysed by 3-oxoacyl-[acyl-carrier protein] reductase: K663_10005, K663_16020, K663_17316, K663_18126, K663_20438.
(7) (3R)-3-Hydroxyhexanoyl-[acyl-carrier protein] => trans-Hex-2-enoyl-[acp]. (3R)-3-Hydroxyhexanoyl-[acyl-carrier protein] <=> trans-Hex-2-enoyl-[acp] + H2O (R04954, EC 4.2.1.59). Catalysed by 3-hydroxyacyl-[acyl-carrier-protein] dehydratase: K663_05460.
(8) trans-Hex-2-enoyl-[acp] => Hexanoyl-[acp]. Hexanoyl-[acp] + NAD+ <=> trans-Hex-2-enoyl-[acp] + NADH + H+ (R04955, EC 1.3.1.9). Catalysed by enoyl-[acyl-carrier protein] reductase I: K663_01335; enoyl-[acyl-carrier protein] reductase II: K663_04130. Alternatively: Hexanoyl-[acp] + NADP+ <=> trans-Hex-2-enoyl-[acp] + NADPH + H+ (R04956, EC 1.3.1.10). Catalysed by enoyl-[acyl-carrier protein] reductase I: K663_01335.
(9) Hexanoyl-[acp] + Malonyl-[acyl-carrier protein] => 3-Oxooctanoyl-[acp]. Hexanoyl-[acp] + Malonyl-[acyl-carrier protein] <=> 3-Oxooctanoyl-[acp] + CO2 + Acyl-carrier protein (R04957, EC 2.3.1.179). Catalysed by 3-oxoacyl-[acyl-carrier-protein] synthase II: K663_09990.
(10) 3-Oxooctanoyl-[acp] => (3R)-3-Hydroxyoctanoyl-[acyl-carrier protein]. (3R)-3-Hydroxyoctanoyl-[acyl-carrier protein] + NADP+ <=> 3-Oxooctanoyl-[acp] + NADPH + H+ (R04536, EC 1.1.1.100). Catalysed by 3-oxoacyl-[acyl-carrier protein] reductase: K663_10005, K663_16020, K663_17316, K663_18126, K663_20438.
(11) (3R)-3-Hydroxyoctanoyl-[acyl-carrier protein] => trans-Oct-2-enoyl-[acp]. (3R)-3-Hydroxyoctanoyl-[acyl-carrier protein] <=> trans-Oct-2-enoyl-[acp] + H2O (R04537, EC 4.2.1.59). Catalysed by 3-hydroxyacyl-[acyl-carrier-protein] dehydratase: K663_05460.
(12) trans-Oct-2-enoyl-[acp] => Octanoyl-[acp]. Octanoyl-[acp] + NAD+ <=> trans-Oct-2-enoyl-[acp] + NADH + H+ (R04958, EC 1.3.1.9). Catalysed by enoyl-[acyl-carrier protein] reductase I: K663_01335; enoyl-[acyl-carrier protein] reductase II: K663_04130. Alternatively: Octanoyl-[acp] + NADP+ <=> trans-Oct-2-enoyl-[acp] + NADPH + H+ (R04959, EC 1.3.1.10). Catalysed by enoyl-[acyl-carrier protein] reductase I: K663_01335.
(13) Octanoyl-[acp] + Malonyl-[acyl-carrier protein] => 3-Oxodecanoyl-[acp]. Octanoyl-[acp] + Malonyl-[acyl-carrier protein] <=> 3-Oxodecanoyl-[acp] + CO2 + Acyl-carrier protein (R04960, EC 2.3.1.179). Catalysed by 3-oxoacyl-[acyl-carrier-protein] synthase II: K663_09990.
(14) 3-Oxodecanoyl-[acp] => (3R)-3-Hydroxydecanoyl-[acyl-carrier protein]. (3R)-3-Hydroxydecanoyl-[acyl-carrier protein] + NADP+ <=> 3-Oxodecanoyl-[acp] + NADPH (R04534, EC 1.1.1.100). Catalysed by 3-oxoacyl-[acyl-carrier protein] reductase: K663_10005, K663_16020, K663_17316, K663_18126, K663_20438.
(15) (3R)-3-Hydroxydecanoyl-[acyl-carrier protein] => trans-Dec-2-enoyl-[acp]. (3R)-3-Hydroxydecanoyl-[acyl-carrier protein] <=> trans-Dec-2-enoyl-[acp] + H2O (R04535, EC 4.2.1.59). Catalysed by 3-hydroxyacyl-[acyl-carrier-protein] dehydratase: K663_05460.
(16) trans-Dec-2-enoyl-[acp] => Decanoyl-[acp]. Decanoyl-[acp] + NAD+ <=> trans-Dec-2-enoyl-[acp] + NADH + H+ (R04961, EC 1.3.1.9). Catalysed by enoyl-[acyl-carrier protein] reductase I: K663_01335; enoyl-[acyl-carrier protein] reductase II: K663_04130. Alternatively: Decanoyl-[acp] + NADP+ <=> trans-Dec-2-enoyl-[acp] + NADPH + H+ (R04962, EC 1.3.1.10). Catalysed by enoyl-[acyl-carrier protein] reductase I: K663_01335.
(17) Decanoyl-[acp] + Malonyl-[acyl-carrier protein] => 3-Oxododecanoyl-[acp]. Decanoyl-[acp] + Malonyl-[acyl-carrier protein] <=> 3-Oxododecanoyl-[acp] + CO2 + Acyl-carrier protein (R04963, EC 2.3.1.179). Catalysed by 3-oxoacyl-[acyl-carrier-protein] synthase II: K663_09990.
(18) 3-Oxododecanoyl-[acp] => (3R)-3-Hydroxydodecanoyl-[acyl-carrier protein]. (3R)-3-Hydroxydodecanoyl-[acyl-carrier protein] + NADP+ <=> 3-Oxododecanoyl-[acp] + NADPH + H+ (R04964, EC 1.1.1.100). Catalysed by 3-oxoacyl-[acyl-carrier protein] reductase: K663_10005, K663_16020, K663_17316, K663_18126, K663_20438.
(19) (3R)-3-Hydroxydodecanoyl-[acyl-carrier protein] => trans-Dodec-2-enoyl-[acp]. (3R)-3-Hydroxydodecanoyl-[acyl-carrier protein] <=> trans-Dodec-2-enoyl-[acp] + H2O (R04965, EC 4.2.1.59). Catalysed by 3-hydroxyacyl-[acyl-carrier-protein] dehydratase: K663_05460.
(20) trans-Dodec-2-enoyl-[acp] => Dodecanoyl-[acyl-carrier protein]. Dodecanoyl-[acyl-carrier protein] + NAD+ <=> trans-Dodec-2-enoyl-[acp] + NADH + H+ (R04724, EC 1.3.1.9). Catalysed by enoyl-[acyl-carrier protein] reductase I: K663_01335; enoyl-[acyl-carrier protein] reductase II: K663_04130. Alternatively: Dodecanoyl-[acyl-carrier protein] + NADP+ <=> trans-Dodec-2-enoyl-[acp] + NADPH + H+ (R04725, EC 1.3.1.10). Catalysed by enoyl-[acyl-carrier protein] reductase I: K663_01335.
(21) Dodecanoyl-[acyl-carrier protein] + Malonyl-[acyl-carrier protein] => 3-Oxotetradecanoyl-[acp]. Dodecanoyl-[acyl-carrier protein] + Malonyl-[acyl-carrier protein] <=> 3-Oxotetradecanoyl-[acp] + CO2 + Acyl-carrier protein (R04726, EC 2.3.1.179). Catalysed by 3-oxoacyl-[acyl-carrier-protein] synthase II: K663_09990.
(22) 3-Oxotetradecanoyl-[acp] => (3R)-3-Hydroxytetradecanoyl-[acyl-carrier protein]. (3R)-3-Hydroxytetradecanoyl-[acyl-carrier protein] + NADP+ <=> 3-Oxotetradecanoyl-[acp] + NADPH + H+ (R04566, EC 1.1.1.100). Catalysed by 3-oxoacyl-[acyl-carrier protein] reductase: K663_10005, K663_16020, K663_17316, K663_18126, K663_20438.
(23) (3R)-3-Hydroxytetradecanoyl-[acyl-carrier protein] => trans-Tetradec-2-enoyl-[acp]. (3R)-3-Hydroxytetradecanoyl-[acyl-carrier protein] <=> trans-Tetradec-2-enoyl-[acp] + H2O (R04568, EC 4.2.1.59). Catalysed by 3-hydroxyacyl-[acyl-carrier-protein] dehydratase: K663_05460.
(24) trans-Tetradec-2-enoyl-[acp] => Tetradecanoyl-[acp]. Tetradecanoyl-[acp] + NAD+ <=> trans-Tetradec-2-enoyl-[acp] + NADH + H+ (R04966, EC 1.3.1.9). Catalysed by enoyl-[acyl-carrier protein] reductase I: K663_01335; enoyl-[acyl-carrier protein] reductase II: K663_04130. Alternatively: Tetradecanoyl-[acp] + NADP+ <=> trans-Tetradec-2-enoyl-[acp] + NADPH + H+ (R04967, EC 1.3.1.10). Catalysed by enoyl-[acyl-carrier protein] reductase I: K663_01335.
(25) Tetradecanoyl-[acp] + Malonyl-[acyl-carrier protein] => 3-Oxohexadecanoyl-[acp]. Tetradecanoyl-[acp] + Malonyl-[acyl-carrier protein] <=> 3-Oxohexadecanoyl-[acp] + CO2 + Acyl-carrier protein (R04968, EC 2.3.1.179). Catalysed by 3-oxoacyl-[acyl-carrier-protein] synthase II: K663_09990.
(26) 3-Oxohexadecanoyl-[acp] => (3R)-3-Hydroxypalmitoyl-[acyl-carrier protein]. (3R)-3-Hydroxypalmitoyl-[acyl-carrier protein] + NADP+ <=> 3-Oxohexadecanoyl-[acp] + NADPH + H+ (R04543, EC 1.1.1.100). Catalysed by 3-oxoacyl-[acyl-carrier protein] reductase: K663_10005, K663_16020, K663_17316, K663_18126, K663_20438.
(27) (3R)-3-Hydroxypalmitoyl-[acyl-carrier protein] => trans-Hexadec-2-enoyl-[acp]. (3R)-3-Hydroxypalmitoyl-[acyl-carrier protein] <=> trans-Hexadec-2-enoyl-[acp] + H2O (R04544, EC 4.2.1.59). Catalysed by 3-hydroxyacyl-[acyl-carrier-protein] dehydratase: K663_05460.
(28) trans-Hexadec-2-enoyl-[acp] => Hexadecanoyl-[acp]. Hexadecanoyl-[acp] + NAD+ <=> trans-Hexadec-2-enoyl-[acp] + NADH + H+ (R04969, EC 1.3.1.9). Catalysed by enoyl-[acyl-carrier protein] reductase I: K663_01335; enoyl-[acyl-carrier protein] reductase II: K663_04130. Alternatively: Hexadecanoyl-[acp] + NADP+ <=> trans-Hexadec-2-enoyl-[acp] + NADPH + H+ (R04970, EC 1.3.1.10). Catalysed by enoyl-[acyl-carrier protein] reductase I: K663_01335.

[Reaction sequence 2 (genes listed for only part of it)]
(1) Palmitoyl-CoA => trans-Hexadec-2-enoyl-CoA. Palmitoyl-CoA + FAD <=> trans-Hexadec-2-enoyl-CoA + FADH2 (R01279, EC 1.3.8.7, 1.3.8.8). Catalysed by acyl-CoA dehydrogenase: K663_17271, K663_17676, K663_18166, K663_22193; long-chain-acyl-CoA dehydrogenase: K663_16065, K663_17236.
(2) trans-Hexadec-2-enoyl-CoA <=> (S)-3-Hydroxyhexadecanoyl-CoA. (S)-3-Hydroxyhexadecanoyl-CoA <=> trans-Hexadec-2-enoyl-CoA + H2O (R04738, EC 4.2.1.17). Catalysed by enoyl-CoA hydratase: K663_09875, K663_17056, K663_20143; 3-hydroxyacyl-CoA dehydrogenase / enoyl-CoA hydratase / 3-hydroxybutyryl-CoA epimerase: K663_09905, K663_16070.
(3) (S)-3-Hydroxyhexadecanoyl-CoA <=> 3-Oxopalmitoyl-CoA. (S)-3-Hydroxyhexadecanoyl-CoA + NAD+ <=> 3-Oxopalmitoyl-CoA + NADH + H+ (R04737, EC 1.1.1.35). Catalysed by 3-hydroxyacyl-CoA dehydrogenase / enoyl-CoA hydratase / 3-hydroxybutyryl-CoA epimerase: K663_09905, K663_16070.
(4) 3-Oxopalmitoyl-CoA <=> Tetradecanoyl-CoA + Acetyl-CoA. Tetradecanoyl-CoA + Acetyl-CoA <=> CoA + 3-Oxopalmitoyl-CoA (R03991, EC 2.3.1.16). Catalysed by acetyl-CoA acyltransferase: K663_17266.
(5) Tetradecanoyl-CoA => trans-Tetradec-2-enoyl-CoA. Tetradecanoyl-CoA + FAD <=> trans-Tetradec-2-enoyl-CoA + FADH2 (R03990, EC 1.3.8.7, 1.3.8.8). Catalysed by acyl-CoA dehydrogenase: K663_17271, K663_17676, K663_18166, K663_22193; long-chain-acyl-CoA dehydrogenase: K663_16065, K663_17236.
(6) trans-Tetradec-2-enoyl-CoA <=> (S)-3-Hydroxytetradecanoyl-CoA. (S)-3-Hydroxytetradecanoyl-CoA <=> trans-Tetradec-2-enoyl-CoA + H2O (R04740, EC 4.2.1.17). Catalysed by enoyl-CoA hydratase: K663_09875, K663_17056, K663_20143; 3-hydroxyacyl-CoA dehydrogenase / enoyl-CoA hydratase / 3-hydroxybutyryl-CoA epimerase: K663_09905, K663_16070.
(7) (S)-3-Hydroxytetradecanoyl-CoA <=> 3-Oxotetradecanoyl-CoA. (S)-3-Hydroxytetradecanoyl-CoA + NAD+ <=> 3-Oxotetradecanoyl-CoA + NADH (R04739, EC 1.1.1.35). Catalysed by 3-hydroxyacyl-CoA dehydrogenase / enoyl-CoA hydratase / 3-hydroxybutyryl-CoA epimerase: K663_09905, K663_16070.
(8) 3-Oxotetradecanoyl-CoA <=> Lauroyl-CoA + Acetyl-CoA. Lauroyl-CoA + Acetyl-CoA <=> CoA + 3-Oxotetradecanoyl-CoA (R03858, EC 2.3.1.16). Catalysed by acetyl-CoA acyltransferase: K663_17266.
(9) Lauroyl-CoA => 2-trans-Dodecenoyl-CoA. Lauroyl-CoA + FAD <=> 2-trans-Dodecenoyl-CoA + FADH2 (R03857, EC 1.3.8.7, 1.3.8.8). Catalysed by acyl-CoA dehydrogenase: K663_17271, K663_17676, K663_18166, K663_22193; long-chain-acyl-CoA dehydrogenase: K663_16065, K663_17236.
(10) 2-trans-Dodecenoyl-CoA <=> (S)-3-Hydroxydodecanoyl-CoA. (S)-3-Hydroxydodecanoyl-CoA <=> 2-trans-Dodecenoyl-CoA + H2O (R04170, EC 4.2.1.17). Catalysed by enoyl-CoA hydratase: K663_09875, K663_17056, K663_20143; 3-hydroxyacyl-CoA dehydrogenase / enoyl-CoA hydratase / 3-hydroxybutyryl-CoA epimerase: K663_09905, K663_16070.
(11) (S)-3-Hydroxydodecanoyl-CoA <=> 3-Oxododecanoyl-CoA. (S)-3-Hydroxydodecanoyl-CoA + NAD+ <=> 3-Oxododecanoyl-CoA + NADH + H+ (R04741, EC 1.1.1.35). Catalysed by 3-hydroxyacyl-CoA dehydrogenase / enoyl-CoA hydratase / 3-hydroxybutyryl-CoA epimerase: K663_09905, K663_16070.
(12) 3-Oxododecanoyl-CoA <=> Decanoyl-CoA + Acetyl-CoA. Decanoyl-CoA + Acetyl-CoA <=> CoA + 3-Oxododecanoyl-CoA (R04742, EC 2.3.1.16). Catalysed by acetyl-CoA acyltransferase: K663_17266.
(13) Decanoyl-CoA => trans-Dec-2-enoyl-CoA. Decanoyl-CoA + FAD <=> trans-Dec-2-enoyl-CoA + FADH2 (R04754, EC 1.3.8.7, 1.3.8.8). Catalysed by acyl-CoA dehydrogenase: K663_17271, K663_17676, K663_18166, K663_22193; long-chain-acyl-CoA dehydrogenase: K663_16065, K663_17236.
(14) trans-Dec-2-enoyl-CoA <=> (S)-Hydroxydecanoyl-CoA. (S)-Hydroxydecanoyl-CoA <=> trans-Dec-2-enoyl-CoA + H2O (R04744, EC 4.2.1.17). Catalysed by enoyl-CoA hydratase: K663_09875, K663_17056, K663_20143; 3-hydroxyacyl-CoA dehydrogenase / enoyl-CoA hydratase / 3-hydroxybutyryl-CoA epimerase: K663_09905, K663_16070.
(15) (S)-Hydroxydecanoyl-CoA <=> 3-Oxodecanoyl-CoA. Reaction R04743. No gene is listed for this step.
(16) 3-Oxodecanoyl-CoA <=> Octanoyl-CoA + Acetyl-CoA. Octanoyl-CoA + Acetyl-CoA <=> CoA + 3-Oxodecanoyl-CoA (R03778, EC 2.3.1.16). Catalysed by acetyl-CoA acyltransferase: K663_17266.
(17) Octanoyl-CoA => trans-Oct-2-enoyl-CoA. Octanoyl-CoA + FAD <=> trans-Oct-2-enoyl-CoA + FADH2 (R03777, EC 1.3.8.7, 1.3.8.8). Catalysed by acyl-CoA dehydrogenase: K663_17271, K663_17676, K663_18166, K663_22193; long-chain-acyl-CoA dehydrogenase: K663_16065, K663_17236.
(18) trans-Oct-2-enoyl-CoA <=> (S)-3-Hydroxyoctanoyl-CoA. (S)-3-Hydroxyoctanoyl-CoA <=> trans-Oct-2-enoyl-CoA + H2O (R04746, EC 4.2.1.17). Catalysed by enoyl-CoA hydratase: K663_09875, K663_17056, K663_20143; 3-hydroxyacyl-CoA dehydrogenase / enoyl-CoA hydratase / 3-hydroxybutyryl-CoA epimerase: K663_09905, K663_16070.
(19) (S)-3-Hydroxyoctanoyl-CoA <=> 3-Oxooctanoyl-CoA. (S)-3-Hydroxyoctanoyl-CoA + NAD+ <=> 3-Oxooctanoyl-CoA + NADH + H+ (R04745, EC 1.1.1.35). Catalysed by 3-hydroxyacyl-CoA dehydrogenase / enoyl-CoA hydratase / 3-hydroxybutyryl-CoA epimerase: K663_09905, K663_16070.
(20) 3-Oxooctanoyl-CoA <=> Hexanoyl-CoA + Acetyl-CoA. Hexanoyl-CoA + Acetyl-CoA <=> CoA + 3-Oxooctanoyl-CoA (R04747, EC 2.3.1.16). Catalysed by acetyl-CoA acyltransferase: K663_17266.
(21) Hexanoyl-CoA => trans-Hex-2-enoyl-CoA. Hexanoyl-CoA + FAD <=> trans-Hex-2-enoyl-CoA + FADH2 (R04751, EC 1.3.8.7, 1.3.8.8). Catalysed by acyl-CoA dehydrogenase: K663_17271, K663_17676, K663_18166, K663_22193; long-chain-acyl-CoA dehydrogenase: K663_16065, K663_17236.
(22) trans-Hex-2-enoyl-CoA <=> (S)-Hydroxyhexanoyl-CoA. (S)-Hydroxyhexanoyl-CoA <=> trans-Hex-2-enoyl-CoA + H2O (R04749, EC 4.2.1.17). Catalysed by enoyl-CoA hydratase: K663_09875, K663_17056, K663_20143; 3-hydroxyacyl-CoA dehydrogenase / enoyl-CoA hydratase / 3-hydroxybutyryl-CoA epimerase: K663_09905, K663_16070.
(23) (S)-Hydroxyhexanoyl-CoA <=> 3-Oxohexanoyl-CoA. (S)-Hydroxyhexanoyl-CoA + NAD+ <=> 3-Oxohexanoyl-CoA + NADH + H+ (R04748, EC 1.1.1.35). Catalysed by 3-hydroxyacyl-CoA dehydrogenase / enoyl-CoA hydratase / 3-hydroxybutyryl-CoA epimerase: K663_09905, K663_16070.
(24) 3-Oxohexanoyl-CoA <=> Butanoyl-CoA + Acetyl-CoA. Acetyl-CoA + Butanoyl-CoA <=> CoA + 3-Oxohexanoyl-CoA (R01177, EC 2.3.1.16, 2.3.1.9). Catalysed by acetyl-CoA C-acetyltransferase: K663_03390, K663_07735, K663_08625, K663_09900, K663_16075, K663_16786, K663_17221, K663_17266, K663_19718, K663_20508.
(25) Butanoyl-CoA <=> Crotonoyl-CoA. Butanoyl-CoA + FAD <=> FADH2 + Crotonoyl-CoA (R01175, EC 1.3.8.7). Catalysed by acyl-CoA dehydrogenase: K663_17271, K663_17676, K663_18166, K663_22193.
(26) Crotonoyl-CoA <=> (S)-3-Hydroxybutanoyl-CoA. (S)-3-Hydroxybutanoyl-CoA <=> Crotonoyl-CoA + H2O (R03026, EC 4.2.1.17). Catalysed by enoyl-CoA hydratase: K663_09875, K663_17056, K663_20143; 3-hydroxyacyl-CoA dehydrogenase / enoyl-CoA hydratase / 3-hydroxybutyryl-CoA epimerase: K663_09905, K663_16070.
(27) (S)-3-Hydroxybutanoyl-CoA <=> Acetoacetyl-CoA. (S)-3-Hydroxybutanoyl-CoA + NAD+ <=> Acetoacetyl-CoA + NADH + H+ (R01975, EC 1.1.1.35). Catalysed by 3-hydroxyacyl-CoA dehydrogenase / enoyl-CoA hydratase / 3-hydroxybutyryl-CoA epimerase: K663_09905, K663_16070.
(28) Acetoacetyl-CoA <=> Acetyl-CoA. 2 Acetyl-CoA <=> CoA + Acetoacetyl-CoA (R00238, EC 2.3.1.16, 2.3.1.9). Catalysed by acetyl-CoA C-acetyltransferase: K663_03390, K663_07735, K663_08625, K663_09900, K663_16075, K663_16786, K663_17221, K663_17266, K663_19718, K663_20508.

[Reaction sequence 3 (genes listed for only part of it)]
(1) Acetyl-CoA => Malonyl-CoA. ATP + Acetyl-CoA + HCO3- <=> ADP + Orthophosphate + Malonyl-CoA (R00742, EC 6.4.1.2). Catalysed by acetyl-CoA carboxylase, biotin carboxylase subunit: K663_14120; acetyl-CoA carboxylase carboxyl transferase subunit alpha: K663_05495; acetyl-CoA carboxylase carboxyl transferase subunit beta: K663_07365; acetyl-CoA carboxylase biotin carboxyl carrier protein: K663_14115.
(2) Malonyl-CoA => Malonyl-[acyl-carrier protein]. Malonyl-CoA + Acyl-carrier protein <=> CoA + Malonyl-[acyl-carrier protein] (R01626, EC 2.3.1.39). Catalysed by [acyl-carrier-protein] S-malonyltransferase: K663_10010.
(3) From the substrate of step 1: Acetyl-CoA => Acetyl-[acyl-carrier protein]. Reaction R01624. No gene is listed for this step.
(4) Acetyl-[acyl-carrier protein] + Malonyl-[acyl-carrier protein] => Acetoacetyl-[acp]. Reaction R04355 (K663_09990), as in step 1 of reaction sequence 1.
* Alternative to steps 3-4: Acetyl-CoA + Malonyl-[acyl-carrier protein] => Acetoacetyl-[acp]. Acetyl-CoA + Malonyl-[acyl-carrier protein] <=> Acetoacetyl-[acp] + CoA + CO2 (R10707, EC 2.3.1.180). Catalysed by 3-oxoacyl-[acyl-carrier-protein] synthase III: K663_02700.

[Further reactions]
* Hexadecanoic acid => Palmitoyl-CoA. ATP + Hexadecanoic acid + CoA <=> AMP + Palmitoyl-CoA + Diphosphate (R01280, EC 6.2.1.3). Catalysed by long-chain-fatty-acid---CoA ligase: K663_11215, K663_15810, K663_17431.
* Hexadecanoyl-[acp] => 3-Oxostearoyl-[acp]. Hexadecanoyl-[acp] + Malonyl-[acyl-carrier protein] <=> 3-Oxostearoyl-[acp] + Acyl-carrier protein + CO2 (R07762, EC 2.3.1.179). Catalysed by 3-oxoacyl-[acyl-carrier-protein] synthase II: K663_09990.
* 3-Oxostearoyl-[acp] => (3R)-3-Hydroxyoctadecanoyl-[acyl-carrier protein]. 3-Oxostearoyl-[acp] + NADPH + H+ <=> (3R)-3-Hydroxyoctadecanoyl-[acyl-carrier protein] + NADP+ (R07763, EC 1.1.1.100). Catalysed by 3-oxoacyl-[acyl-carrier protein] reductase: K663_10005, K663_16020, K663_17316, K663_18126, K663_20438.
* (3R)-3-Hydroxyoctadecanoyl-[acyl-carrier protein] => (2E)-Octadecenoyl-[acp]. (3R)-3-Hydroxyoctadecanoyl-[acyl-carrier protein] <=> (2E)-Octadecenoyl-[acp] + H2O (R07764, EC 2.3.1.-, 4.2.1.-). Catalysed by 3-hydroxyacyl-[acyl-carrier-protein] dehydratase: K663_05460.
* (2E)-Octadecenoyl-[acp] => Octadecanoyl-[acyl-carrier protein]. (2E)-Octadecenoyl-[acp] + NADH + H+ <=> Octadecanoyl-[acyl-carrier protein] + NAD+ (R07765, EC 1.3.1.9). Catalysed by enoyl-[acyl-carrier protein] reductase I: K663_01335; enoyl-[acyl-carrier protein] reductase II: K663_04130.

This pathway is Fatty acid metabolism - Sphingobium sp. MI1205.
KEGG pathway spmi01212
Class: Pathway map

[Modules complete in this genome]
* beta-Oxidation, acyl-CoA synthesis (M00086)
* Fatty acid biosynthesis, initiation (M00082)
* Fatty acid biosynthesis, elongation (M00083)
* beta-Oxidation (M00087)
